# Cardiolipin Biosynthesis CL(14:0/22:6(4Z,7Z,10Z,13Z,16Z,19Z)/18:1(9Z)/18:2(9Z,12Z)) (SMP0221393)

Organism: Homo sapiens
Category: Metabolite Pathway / Metabolic

## Reactions among these elements
1. Dihydroxyacetone phosphate + NADH => Glycerol 3-phosphate + NAD; catalyst: Glycerol-3-phosphate dehydrogenase [NAD(+)], cytoplasmic (GPD1)
2. CDP-DG(14:0/18:1(9Z)) + Glycerol 3-phosphate => PGP(14:0/18:1(9Z)) + Cytidine monophosphate; catalyst: CDP-diacylglycerol--glycerol-3-phosphate 3-phosphatidyltransferase, mitochondrial
3. Tetradecanoyl-CoA  + Glycerol 3-phosphate => Coenzyme A + LysoPA(14:0/0:0); catalyst: Glycerol-3-phosphate acyltransferase (GPAM), glycerol-3-phosphate acyltransferase
4. LysoPA(14:0/0:0) + Oleoyl-CoA => Coenzyme A + PA(14:0/18:1(9Z)); catalyst: 1-Acyl-sn-glycerol-3-phosphate acyltransferase epsilon

## Proteins
Glycerol-3-phosphate dehydrogenase [NAD(+)], cytoplasmic (GPD1, P21695); 1-Acyl-sn-glycerol-3-phosphate acyltransferase epsilon (AGPAT5, Q9NUQ2); Phosphatidate cytidylyltransferase 2 (CDS2, O95674); CDP-diacylglycerol--glycerol-3-phosphate 3-phosphatidyltransferase, mitochondrial (PGS1, Q32NB8); Phosphatidylglycerophosphatase and protein-tyrosine phosphatase 1 (PTPMT1, Q8WUK0); Cardiolipin synthase (CRLS1, Q9UJA2); Glycerol-3-phosphate acyltransferase

## Genes in the diagram
GPAM

## Metabolites
CDP-DG(14:0/18:1(9Z)); Coenzyme A; Cytidine monophosphate; Cytidine triphosphate; Dihydroxyacetone phosphate; Glycerol 3-phosphate; Hydrogen Ion; LysoPA(14:0/0:0); NAD; NADH; Oleoyl-CoA; PA(14:0/18:1(9Z)); PG(16:0/16:0); PGP(14:0/18:1(9Z)); Phosphate; Pyrophosphate; Tetradecanoyl-CoA ; Water

## Description
Cardiolipin (CL) is an important component of the inner mitochondrial membrane where it constitutes about 20% of the total lipid composition. It is essential for the optimal function of numerous enzymes that are involved in mitochondrial energy metabolism (Wikipedia). Cardiolipin biosynthesis occurs mainly in the mitochondria, but there also exists an alternative synthesis route for CDP-diacylglycerol that takes place in the endoplasmic reticulum. This second route may supplement this pathway. All membrane-localized enzymes are coloured dark green in the image. First, dihydroxyacetone phosphate (or glycerone phosphate) from glycolysis is used by the cytosolic enzyme glycerol-3-phosphate dehydrogenase [NAD(+)] to synthesize sn-glycerol 3-phosphate. Second, the mitochondrial outer membrane enzyme glycerol-3-phosphate acyltransferase esterifies an acyl-group to the sn-1 position of sn-glycerol 3-phosphate to form 1-acyl-sn-glycerol 3-phosphate (lysophosphatidic acid or LPA). Third, the enzyme 1-acyl-sn-glycerol-3-phosphate acyltransferase converts LPA into phosphatidic acid (PA or 1,2-diacyl-sn-glycerol 3-phosphate) by esterifying an acyl-group to the sn-2 position of the glycerol backbone. PA is then transferred to the inner mitochondrial membrane to continue cardiolipin synthesis. Fourth, magnesium-dependent phosphatidate cytidylyltransferase catalyzes the conversion of PA into CDP-diacylglycerol. Fifth, CDP-diacylglycerol--glycerol-3-phosphate 3-phosphatidyltransferase synthesizes phosphatidylglycerophosphate (PGP). Sixth, phosphatidylglycerophosphatase and protein-tyrosine phosphatase dephosphorylates PGP to form phosphatidylglycerol (PG). Last, cardiolipin synthase catalyzes the synthesis of cardiolipin by transferring a phosphatidyl group from a second CDP-diacylglycerol to PG. It requires a divalent metal cation cofactor.

## References
PMID 16678169, PMID 21173190, PMID 22409430, PMID 18238778, PMID 16460752, PMID 24549054, PMID 7772607, PMID 14702039, PMID 17974005